Biotin metabolism in Ruminococcus sp. 5_1_39BFAA
Subsystem of 457412.0 (lanl/friendlyNets), a genome-scale metabolic model of Ruminococcus sp. 5_1_39BFAA. It holds 4 reactions and 4 genes.
The model file names no subsystems; reactions are grouped by the subsystem or pathway that their identifiers have in BiGG, VMH, KEGG or MetaCyc, so a group may be only a fragment of its pathway.

reaction | equation | compartment | EC | gene rule | PMID
rxn00792_c0: Biotin:CoA ligase (AMP-forming) | BIOT + ATP => PPi + Biotinyl-5-AMP | cytosol | 6.2.1.11, 6.3.4.10, 6.3.4.11 | EES76171.1 or EES75761.1 | -
rxn06864_c0: Biotinyl-5'-AMP:apo-[carboxylase] ligase (AMP-forming) | Biotinyl-5-AMP + Apo-[carboxylase] <=> AMP + H+ + Holo-[carboxylase] | cytosol | 6.3.4.10, 6.3.4.11, 6.3.4.15 | EES76171.1 or EES75761.1 | -
rxn02312_c0: S-Adenosyl-L-methionine:8-amino-7-oxononanoate aminotransferase | 8-Amino-7-oxononanoate + S-Adenosyl-L-methionine <=> 7-8-Diaminononanoate + S-Adenosyl-4-methylthio-2-oxobutanoate | cytosol | 2.6.1.62 | EES75475.1 | -
rxn02277_c0: 7,8-Diaminononanoate:carbon-dioxide cyclo-ligase | ATP + CO2 + 7-8-Diaminononanoate => Dethiobiotin + ADP + Phosphate + 3 H+ | cytosol | 6.3.3.3 | EES75476.1 | -

Genes: EES76171.1, EES75761.1, EES75475.1, EES75476.1